Salmonella enterica serotype O:54 O antigen biosynthesis in an organism or community that the file does not name
Subsystem of filtered-Reactions.tbl (DriesClose/Validation-PaRMMoSaHN), a genome-scale metabolic model of an organism or community that the file does not name. It holds 4 reactions and 2 genes.

reaction | equation | compartment | EC | gene rule | PMID
UDP-N-acetyl-D-glucosamine 2-epimerase | H2O + UDP-N-acetylglucosamine → UDP + N-Acetyl-D-mannosamine | cytosol | 5.1.3.14 | EGBHEG_24720 | -
UDP-N-acetyl-D-glucosamine 2-epimerase | UDP-N-acetylglucosamine ⇌ UDP-N-acetyl-D-mannosamine | cytosol | 5.1.3.14 | EGBHEG_24720 | -
N-acetyl-D-mannosamine N-acetylmannosaminohydrolase | H2O + UDP-N-acetyl-D-mannosamine → UDP + N-Acetyl-D-mannosamine | cytosol | 5.1.3.14 | EGBHEG_24720 | -
UDP-N-acetyl-D-glucosamine:undecaprenyl-phosphate N-acetyl-D-glucosamine phosphotransferase | UDP-N-acetylglucosamine + Undecaprenylphosphate ⇌ UMP + Undecaprenyl diphospho N-acetyl-glucosamine | cytosol | 2.7.8.33 | EGBHEG_20505 | -

Genes: EGBHEG_24720, EGBHEG_20505